KBase model GCF_000964565.1: Terpenoid backbone biosynthesis
Organism: Yersinia ruckeri
12 reactions and 8 genes.
The model file names no subsystems; reactions are grouped by the subsystem or pathway that their identifiers have in BiGG, VMH, KEGG or MetaCyc, so a group may be only a fragment of its pathway.

1. dimethyallyl diphosphate:NADP+ oxidoreductase, EC 1.17.1.2
   NADPH + H+ + 1-Hydroxy-2-methyl-2-butenyl 4-diphosphate → H2O + NADP + DMAPP  (cytosol)
   Genes: UGYR_RS12940

2. Dimethylallyl-diphosphate:isopentenyl-diphosphate, EC 2.5.1.1
   Isopentenyldiphosphate + DMAPP → PPi + H+ + Geranyldiphosphate  (cytosol)
   Genes: UGYR_RS11975 and UGYR_RS14430

3. Geranyl-diphosphate:isopentenyl-diphosphate geranyltrans-transferase, EC 2.5.1.10
   Isopentenyldiphosphate + Geranyldiphosphate → PPi + H+ + Farnesyldiphosphate  (cytosol)
   Genes: UGYR_RS11975 and UGYR_RS14430

4. trans,trans-Farnesyl-diphosphate:isopentenyl-diphosphate farnesyltranstransferase, EC 2.5.1.29
   Isopentenyldiphosphate + Farnesyldiphosphate → PPi + H+ + Geranylgeranyl diphosphate  (cytosol)
   Genes: UGYR_RS11975

5. Undecaprenyl diphosphate synthase, EC 2.5.1.31
   8 Isopentenyldiphosphate + Farnesyldiphosphate ⇌ 8 PPi + 8 H+ + Bactoprenyl diphosphate  (cytosol)
   Genes: UGYR_RS06680

6. 1-Deoxy-D-xylulose-5-phosphate isomeroreductase, EC 1.1.1.267
   NADP + 2-C-methyl-D-erythritol4-phosphate ⇌ NADPH + H+ + 1-deoxy-D-xylulose5-phosphate  (cytosol)
   Genes: UGYR_RS06685

7. 1-hydroxy-2-methyl-2-(E)-butenyl 4-diphosphate reductase (dmpp), EC 1.17.1.2
   NADH + H+ + 1-Hydroxy-2-methyl-2-butenyl 4-diphosphate → H2O + NAD + DMAPP  (cytosol)
   Genes: UGYR_RS12940

8. isopentenyl-diphosphate:NAD+ oxidoreductase, EC 1.17.1.2
   NADH + H+ + 1-Hydroxy-2-methyl-2-butenyl 4-diphosphate → H2O + NAD + Isopentenyldiphosphate  (cytosol)
   Genes: UGYR_RS12940

9. CTP: 2-C-Methyl-D-erythritol 4-phosphate cytidylyltransferase, EC 2.7.7.60
   CTP + 2-C-methyl-D-erythritol4-phosphate ⇌ PPi + 4--cytidine5-diphospho-2-C-methyl-D-erythritol  (cytosol)
   Genes: UGYR_RS13560

10. ATP:4-(Cytidine 5'-diphospho)-2-C-methyl-D-erythritol 2-phosphotransferase, EC 2.7.1.148
   ATP + 4--cytidine5-diphospho-2-C-methyl-D-erythritol ⇌ ADP + H+ + 2-phospho-4--cytidine5-diphospho-2-C-methyl-D-erythritol  (cytosol)
   Genes: UGYR_RS00785

11. 2-Phospho-4-(cytidine 5'-diphospho)-2-C-methyl-D-erythritol CMP-lyase (cyclizing), EC 4.6.1.12
   2-phospho-4--cytidine5-diphospho-2-C-methyl-D-erythritol ⇌ CMP + 2-C-methyl-D-erythritol2-4-cyclodiphosphate  (cytosol)
   Genes: UGYR_RS13565

12. isopentenyl-diphosphate:NAD(P)+ oxidoreductase, EC 1.17.1.2
   NADPH + H+ + 1-Hydroxy-2-methyl-2-butenyl 4-diphosphate → H2O + NADP + Isopentenyldiphosphate  (cytosol)
   Genes: UGYR_RS12940